65058.66 (emmamglass/PATHGENN): Fatty Acid Degradation
Organism: Corynebacterium ulcerans
7 reactions and 8 genes.
The model file names no subsystems; reactions are grouped by the subsystem or pathway that their identifiers have in BiGG, VMH, KEGG or MetaCyc, so a group may be only a fragment of its pathway.
The model names genes by KEGG entries, such as cun:Cul210932_2102. These are probably homologs, not this organism's own genes.

reaction | equation | compartment | EC | gene rule | PMID
primary_alcohol:NAD+ oxidoreductase | 1-Alcohol + NAD <-> RCHO + NADH + H+ | cytosol | 1.1.1.1, 1.1.1.71 | cun:Cul210932_2102 or nzo:SAMEA4504057_0298 | -
Butanoyl-CoA:oxygen 2-oxidoreductase | Butyryl-CoA + FAD <-> Crotonyl-CoA + FADH2 | cytosol | 1.3.3.6, 1.3.8.1, 1.3.99.- | fnu:FN1424 or boz:DBV39_08730 | -
Probable Enoyl-Coa Hydratase/Isomerase | Crotonyl-CoA + H2O <-> (S)-3-Hydroxybutyryl-CoA | cytosol | 4.2.1.-, 4.2.1.17, 4.2.1.55 | cun:Cul210932_0688 or dex:HWD60_13890 or cun:Cul210932_0770 | -
Long-Chain-3-Hydroxyacyl-Coa Dehydrogenase | NAD + (S)-3-Hydroxybutyryl-CoA <-> Acetoacetyl-CoA + NADH + H+ | cytosol | 1.1.1.211, 1.1.1.35 | cbw:RR42_s3042 | -
Lauroyl-CoA:(acceptor) 2,3-oxidoreductase | FADH2 + (2E)-Dodecenoyl-CoA -> Lauroyl-CoA + FAD | cytosol | 1.3.3.6, 1.3.99.-, 1.3.99.13 | boz:DBV39_08730 | -
Octanoyl-CoA:oxygen 2-oxidoreductase | FADH2 + (2E)-Octenoyl-CoA -> Octanoyl-CoA + FAD | cytosol | 1.3.3.6, 1.3.99.-, 1.3.99.13 | boz:DBV39_08730 | -
Decanoyl-CoA:(acceptor) 2,3-oxidoreductase | FADH2 + (2E)-Decenoyl-CoA -> Decanoyl-CoA + FAD | cytosol | 1.3.3.6, 1.3.99.-, 1.3.99.13 | boz:DBV39_08730 | -